2585118.3 (emmamglass/ProbioticsAndWomensHealth): Sphingolipid metabolism
Organism: Alistipes communis
5 reactions and 17 genes.
The model file names no subsystems; reactions are grouped by the subsystem or pathway that their identifiers have in BiGG, VMH, KEGG or MetaCyc, so a group may be only a fragment of its pathway.
Identifiers like acou:A5CBH24_25340 are KEGG genes, often of other species, which seem to stand in for this genome's matching genes.

1. R06099, EC 3.2.1.23
   LacCer + H2O ⇌ alpha-D-Galactose + Glucocerebroside  (cytosol)
   Genes: acou:A5CBH24_25340 or lrs:PX52LOC_03356 or tth:TT_P0220 or acou:A5CBH24_13720 or agl:PYTT_0736 or acou:A5CBH24_05940 or acou:A5CBH24_19660 or acou:A5CBH24_06280 or acou:A5CBH24_11400 or acou:A5CBH24_04300

2. UDPglucose:N-acylsphingosine D-glucosyltransferase, EC 2.4.1.80
   Ceramide + UDP-glucose ⇌ Glucocerebroside + UDP  (cytosol)
   Genes: ctm:Cabther_B0247

3. Sulfatide sulfohydrolase, EC 3.1.6.1, 3.1.6.8
   Sulfatide + H2O ⇌ Cerebroside + Sulfate + H+  (cytosol)
   Genes: ttf:THTE_0881 or gog:C1280_04490 or mff:MFFC18_42340

4. Acylneuraminyl hydrolase, EC 3.2.1.18
   5-acetamido-3,5-dideoxy-D-glycero-beta-D-galacto-non-2-ulopyranosonate + Cerebroside ⇌ GM4 + H2O  (cytosol)
   Genes: tpyo:X956_00875

5. Digalactosylceramide galactohydrolase, EC 3.2.1.22
   Digalactosylceramide + H2O ⇌ beta D-Galactose + Cerebroside  (cytosol)
   Genes: acou:A5CBH24_02150 or acou:A5CBH24_13040

Genes: acou:A5CBH24_25340, lrs:PX52LOC_03356, tth:TT_P0220, acou:A5CBH24_13720, agl:PYTT_0736, acou:A5CBH24_05940, acou:A5CBH24_19660, acou:A5CBH24_06280, acou:A5CBH24_11400, acou:A5CBH24_04300, ttf:THTE_0881, gog:C1280_04490, mff:MFFC18_42340, tpyo:X956_00875, ctm:Cabther_B0247, acou:A5CBH24_02150, acou:A5CBH24_13040